Pantothenate and CoA biosynthesis - Dehalococcoides mccartyi CBDB1
KEGG pathway deh00770
Organism: Dehalococcoides mccartyi CBDB1 (Prokaryotes > Bacteria > Chloroflexota > Dehalococcoides)
Projected from a reference pathway through KEGG orthologs, so not all of it need apply to this organism.
Class: Metabolism > Metabolism of cofactors and vitamins

## Coenzyme A biosynthesis, pantothenate => CoA (module M00120, complete in this genome)
(1) Pantothenate => D-4'-Phosphopantothenate. ATP + Pantothenate <=> ADP + D-4'-Phosphopantothenate (R03018, EC 2.7.1.33). Catalysed by type III pantothenate kinase: cbdbA381.
(2) D-4'-Phosphopantothenate => (R)-4'-Phosphopantothenoyl-L-cysteine. CTP + D-4'-Phosphopantothenate + L-Cysteine <=> CMP + Diphosphate + (R)-4'-Phosphopantothenoyl-L-cysteine (R04231, EC 6.3.2.5). Catalysed by phosphopantothenoylcysteine decarboxylase / phosphopantothenate---cysteine ligase: coaBC (cbdbA383).
(3) (R)-4'-Phosphopantothenoyl-L-cysteine => Pantetheine 4'-phosphate. (R)-4'-Phosphopantothenoyl-L-cysteine <=> Pantetheine 4'-phosphate + CO2 (R03269, EC 4.1.1.36). Catalysed by phosphopantothenoylcysteine decarboxylase / phosphopantothenate---cysteine ligase: coaBC.
(4) Pantetheine 4'-phosphate <=> Dephospho-CoA. ATP + Pantetheine 4'-phosphate <=> Diphosphate + Dephospho-CoA (R03035, EC 2.7.7.3). Catalysed by pantetheine-phosphate adenylyltransferase: coaD (cbdbA197).
(5) Dephospho-CoA => CoA. ATP + Dephospho-CoA <=> ADP + CoA (R00130, EC 2.7.1.24). Catalysed by dephospho-CoA kinase: coaE (cbdbA1268).

## Pantothenate biosynthesis, valine/L-aspartate => pantothenate (module M00119, partly present)
(1) L-Valine <=> 3-Methyl-2-oxobutanoic acid. L-Valine + 2-Oxoglutarate <=> 3-Methyl-2-oxobutanoic acid + L-Glutamate (R01214, EC 2.6.1.42). Catalysed by branched-chain amino acid aminotransferase: ilvE (cbdbA11).
(2) 3-Methyl-2-oxobutanoic acid => 2-Dehydropantoate. 5,10-Methylenetetrahydrofolate + 3-Methyl-2-oxobutanoic acid + H2O <=> Tetrahydrofolate + 2-Dehydropantoate (R01226, EC 2.1.2.11). Catalysed by 3-methyl-2-oxobutanoate hydroxymethyltransferase: panB (cbdbA781).
(3) 2-Dehydropantoate <=> (R)-Pantoate. Reaction R02472. No gene is listed for this step.
(4) New starting compound: L-Aspartate => beta-Alanine. L-Aspartate <=> beta-Alanine + CO2 (R00489, EC 4.1.1.11). Catalysed by aspartate 1-decarboxylase: panD (cbdbA780).
(5) (R)-Pantoate + beta-Alanine => Pantothenate. ATP + (R)-Pantoate + beta-Alanine <=> AMP + Diphosphate + Pantothenate (R02473, EC 6.3.2.1). Catalysed by pantoate--beta-alanine ligase: panC (cbdbA782).

## Further reactions
  Pantetheine 4'-phosphate <=> Dephospho-CoA. Dephospho-CoA + H2O <=> Pantetheine 4'-phosphate + AMP (R03036, EC 3.6.1.9). Catalysed by nucleoside triphosphate diphosphatase: cbdbA1735.
  CoA + Apo-[acyl-carrier protein] => Acyl-carrier protein + Adenosine 3',5'-bisphosphate. CoA + Apo-[acyl-carrier protein] <=> Adenosine 3',5'-bisphosphate + Acyl-carrier protein (R01625, EC 2.7.8.7). Catalysed by holo-[acyl-carrier protein] synthase: acpS (cbdbA401).
  Pyruvate => (S)-2-Acetolactate. (S)-2-Acetolactate + CO2 <=> 2 Pyruvate (R00226, EC 2.2.1.6). Catalysed by acetolactate synthase I/II/III large subunit: ilvB (cbdbA813); acetolactate synthase I/III small subunit: ilvN (cbdbA812).
  (S)-2-Acetolactate => (R)-2,3-Dihydroxy-3-methylbutanoate. (R)-2,3-Dihydroxy-3-methylbutanoate + NADP+ <=> (S)-2-Acetolactate + NADPH + H+ (R04439, EC 1.1.1.86). Catalysed by ketol-acid reductoisomerase: ilvC (cbdbA811).
  (R)-2,3-Dihydroxy-3-methylbutanoate => 3-Methyl-2-oxobutanoic acid. (R)-2,3-Dihydroxy-3-methylbutanoate <=> 3-Methyl-2-oxobutanoic acid + H2O (R04441, EC 4.2.1.9). Catalysed by dihydroxy-acid dehydratase: ilvD (cbdbA815).
  Pantetheine => Pantetheine 4'-phosphate. ATP + Pantetheine <=> ADP + Pantetheine 4'-phosphate (R02971, EC 2.7.1.33). Catalysed by type III pantothenate kinase: cbdbA381.
  N-((R)-Pantothenoyl)-L-cysteine => (R)-4'-Phosphopantothenoyl-L-cysteine. ATP + N-((R)-Pantothenoyl)-L-cysteine <=> ADP + (R)-4'-Phosphopantothenoyl-L-cysteine (R04391, EC 2.7.1.33). Catalysed by type III pantothenate kinase: cbdbA381.

## Modules complete in this genome
  Valine/isoleucine biosynthesis, pyruvate => valine / 2-oxobutanoate => isoleucine (M00019)
  Coenzyme A biosynthesis, pantothenate => CoA (M00120)
